One subsystem of Path2Models BMID000000142598, a genome-scale metabolic model of Streptococcus pneumoniae SPN034156: 1 reaction and 4 genes.
The model assigns no subsystems; reactions are grouped by the KEGG pathway of their KEGG reaction, so a group may be only a fragment of its pathway. Arrows are two-way because the pipeline did not curate directions.

reaction | equation | compartment | EC | gene rule | PMID
Acetyl-CoA:carbon-dioxide ligase (ADP-forming) | H(+) + malonyl-CoA(5-) + ADP + phosphate <-> acetyl-CoA(4-) + ATP + bicarbonate | intracellular | 6.4.1.2 | SPN034156_14650 or SPN034156_14670 or SPN034156_14680 or SPN034156_14690 | -

Subsystem: Aflatoxin biosynthesis